Pathway: Biosynthesis of nucleotide sugars - Capsella rubella (pink shepherd's-purse)
KEGG pathway crb01250
Organism: Capsella rubella (pink shepherd's-purse) (Eukaryotes > Plants > Eudicots > Mustard family)
The steps and any description are KEGG's general ones. This genome's genes are matched to them by orthology.
Class: Pathway map

[UDP-GlcNAc biosynthesis, eukaryotes, Fru-6P => UDP-GlcNAc (module M00892, complete in this genome)]
1) D-Fructose 6-phosphate => D-Glucosamine 6-phosphate. L-Glutamine + D-Fructose 6-phosphate <=> L-Glutamate + D-Glucosamine 6-phosphate (R00768, EC 2.6.1.16). Catalysed by glutamine---fructose-6-phosphate transaminase (isomerizing): 17893981.
2) D-Glucosamine 6-phosphate => N-Acetyl-D-glucosamine 6-phosphate. Acetyl-CoA + D-Glucosamine 6-phosphate <=> CoA + N-Acetyl-D-glucosamine 6-phosphate (R02058, EC 2.3.1.4). Catalysed by glucosamine-phosphate N-acetyltransferase: 17884637.
3) N-Acetyl-D-glucosamine 6-phosphate <=> N-Acetyl-alpha-D-glucosamine 1-phosphate (R08193, EC 5.4.2.3). Catalysed by phosphoacetylglucosamine mutase: 17884414.
4) N-Acetyl-alpha-D-glucosamine 1-phosphate => UDP-N-acetyl-alpha-D-glucosamine. UTP + N-Acetyl-alpha-D-glucosamine 1-phosphate <=> Diphosphate + UDP-N-acetyl-alpha-D-glucosamine (R00416, EC 2.7.7.23). Catalysed by UDP-N-acetylglucosamine/UDP-N-acetylgalactosamine diphosphorylase: 17888208, 17899745.

[UDP-Glc biosynthesis, Glc => UDP-Glc (module M00549, complete in this genome)]
1) alpha-D-Glucose => alpha-D-Glucose 6-phosphate. ATP + alpha-D-Glucose <=> ADP + alpha-D-Glucose 6-phosphate (R01786, EC 2.7.1.1). Catalysed by hexokinase: 17880070, 17880873, 17891119, 17891428, 17897056, 17899502.
2) alpha-D-Glucose 6-phosphate => D-Glucose 1-phosphate. D-Glucose 1-phosphate <=> alpha-D-Glucose 6-phosphate (R00959, EC 5.4.2.2). Catalysed by phosphoglucomutase: 17875171, 17895909, 17900361.
3) D-Glucose 1-phosphate => UDP-glucose. UTP + D-Glucose 1-phosphate <=> Diphosphate + UDP-glucose (R00289, EC 2.7.7.64, 2.7.7.9). Catalysed by UTP--glucose-1-phosphate uridylyltransferase: 17881906, 17892200; UDP-sugar pyrophosphorylase: 17875462.

[UDP-Xyl/L-Ara biosynthesis, UDP-Glc => UDP-Xyl => UDP-L-Ala (module M00997, complete in this genome)]
1) UDP-glucose => UDP-glucuronate. UDP-glucose + H2O + 2 NAD+ <=> UDP-glucuronate + 2 NADH + 2 H+ (R00286, EC 1.1.1.22). Catalysed by UDPglucose 6-dehydrogenase: 17880833, 17882275, 17885033, 17890626, 17898747.
2) UDP-glucuronate => UDP-D-xylose. UDP-glucuronate <=> UDP-D-xylose + CO2 (R01384, EC 4.1.1.35). Catalysed by UDP-glucuronate decarboxylase: 17876030, 17885723, 17886562, 17887475, 17887989, 17890513; UDP-apiose/xylose synthase: 17889777, 17898089.
3) UDP-D-xylose <=> UDP-L-arabinose. UDP-L-arabinose <=> UDP-D-xylose (R01473, EC 5.1.3.5). Catalysed by UDP-arabinose 4-epimerase: 17876853, 17878399, 17889566, 17899132.

[UDP-L-Rha biosynthesis, UDP-Glc => UDP-L-Rha (module M01021, complete in this genome)]
1) UDP-glucose => UDP-4-dehydro-6-deoxy-D-glucose. UDP-glucose <=> UDP-4-dehydro-6-deoxy-D-glucose + H2O (R00293, EC 4.2.1.76). Catalysed by UDP-glucose 4,6-dehydratase: 17892580, 17896118, 17899874.
2) UDP-4-dehydro-6-deoxy-D-glucose <=> UDP-4-keto-rhamnose (R08704, EC 1.1.1.-, 5.1.3.-). Catalysed by 3,5-epimerase/4-reductase: 17895890.
3) UDP-4-keto-rhamnose => UDP-L-rhamnose. UDP-4-keto-rhamnose + NADPH + H+ <=> UDP-L-rhamnose + NADP+ (R08705, EC 1.1.1.-). Catalysed by 3,5-epimerase/4-reductase: 17895890.

[UDP-GlcA biosynthesis, myo-inositol => GlcA => UDP-GlcA (module M00994, complete in this genome)]
1) myo-Inositol => D-Glucuronate. myo-Inositol + Oxygen <=> D-Glucuronate + H2O (R01184, EC 1.13.99.1). Catalysed by inositol oxygenase: 17875741, 17877793, 17880809, 17893808, 17898571.
2) D-Glucuronate => D-Glucuronate 1-phosphate. ATP + D-Glucuronate <=> ADP + D-Glucuronate 1-phosphate (R01476, EC 2.7.1.43). Catalysed by glucuronokinase: 17881809, 17891687.
3) D-Glucuronate 1-phosphate => UDP-glucuronate. UTP + D-Glucuronate 1-phosphate <=> Diphosphate + UDP-glucuronate (R01381, EC 2.7.7.64). Catalysed by UDP-sugar pyrophosphorylase: 17875462.

[GDP-Man biosynthesis, Man => GDP-Man (module M01015, complete in this genome)]
1) D-Mannose => D-Mannose 6-phosphate. ATP + D-Mannose <=> ADP + D-Mannose 6-phosphate (R01326, EC 2.7.1.1). Catalysed by hexokinase: 17880070, 17880873, 17891119, 17891428, 17897056, 17899502.
2) D-Mannose 6-phosphate <=> D-Mannose 1-phosphate (R01818, EC 5.4.2.8). Catalysed by phosphomannomutase: 17889783.
3) D-Mannose 1-phosphate => GDP-mannose. GTP + D-Mannose 1-phosphate <=> Diphosphate + GDP-mannose (R00885, EC 2.7.7.13). Catalysed by mannose-1-phosphate guanylyltransferase: 17878862, 17887607, 17891139, 17895087.

[UDP-L-Ara biosynthesis, L-Ala => UDP-L-Ala (module M00998, complete in this genome)]
1) L-Arabinose => beta-L-Arabinose 1-phosphate. ATP + L-Arabinose <=> ADP + beta-L-Arabinose 1-phosphate (R01754, EC 2.7.1.46). Catalysed by L-arabinokinase: 17879745, 17885147.
2) beta-L-Arabinose 1-phosphate => UDP-L-arabinose. UTP + beta-L-Arabinose 1-phosphate <=> Diphosphate + UDP-L-arabinose (R03077, EC 2.7.7.64). Catalysed by UDP-sugar pyrophosphorylase: 17875462.

[GDP-L-Fuc biosynthesis, GDP-Man => GDP-L-Fuc (module M01016, complete in this genome)]
1) GDP-mannose => GDP-4-dehydro-6-deoxy-D-mannose. GDP-mannose <=> GDP-4-dehydro-6-deoxy-D-mannose + H2O (R00888, EC 4.2.1.47). Catalysed by GDPmannose 4,6-dehydratase: 17876593, 17887399.
2) GDP-4-dehydro-6-deoxy-D-mannose => GDP-L-fucose. GDP-L-fucose + NADP+ <=> GDP-4-dehydro-6-deoxy-D-mannose + NADPH + H+ (R05692, EC 1.1.1.271). Catalysed by GDP-L-fucose synthase: 17897671.

[GDP-L-Fuc biosynthesis, L-Fuc => GDP-L-Fuc (module M01001, complete in this genome)]
1) L-Fucose => L-Fucose 1-phosphate. ATP + L-Fucose <=> ADP + L-Fucose 1-phosphate (R03161, EC 2.7.1.52). Catalysed by fucokinase / fucose-1-phosphate guanylyltransferase: 17876572.
2) L-Fucose 1-phosphate => GDP-L-fucose. GTP + L-Fucose 1-phosphate <=> Diphosphate + GDP-L-fucose (R01951, EC 2.7.7.30). Catalysed by fucokinase / fucose-1-phosphate guanylyltransferase: 17876572.

[CMP-KDO biosynthesis, ribulose-5P => CMP-KDO (module M00063, partly present)]
1) D-Ribulose 5-phosphate => D-Arabinose 5-phosphate. D-Arabinose 5-phosphate <=> D-Ribulose 5-phosphate (R01530, EC 5.3.1.13). Catalysed by arabinose-5-phosphate isomerase: 17885381.
2) D-Arabinose 5-phosphate => 3-Deoxy-D-manno-octulosonate 8-phosphate. 3-Deoxy-D-manno-octulosonate 8-phosphate + Orthophosphate <=> Phosphoenolpyruvate + D-Arabinose 5-phosphate + H2O (R03254, EC 2.5.1.55). Catalysed by 2-dehydro-3-deoxyphosphooctonate aldolase (KDO 8-P synthase): 111831839, 17898168.
3) 3-Deoxy-D-manno-octulosonate 8-phosphate => 3-Deoxy-D-manno-octulosonate. Reaction R03350. No gene is listed for this step.
4) 3-Deoxy-D-manno-octulosonate => CMP-3-deoxy-D-manno-octulosonate. CTP + 3-Deoxy-D-manno-octulosonate <=> Diphosphate + CMP-3-deoxy-D-manno-octulosonate (R03351, EC 2.7.7.38). Catalysed by 3-deoxy-manno-octulosonate cytidylyltransferase (CMP-KDO synthetase): 17899577.

[Further reactions]
- D-Fructose 6-phosphate <=> D-Mannose 6-phosphate. D-Mannose 6-phosphate <=> D-Fructose 6-phosphate (R00772, EC 5.3.1.8). Catalysed by mannose-6-phosphate isomerase: 17892118, 17895185.
- N-Acetyl-alpha-D-galactosamine 1-phosphate => UDP-N-acetyl-D-galactosamine. UTP + N-Acetyl-alpha-D-galactosamine 1-phosphate <=> Diphosphate + UDP-N-acetyl-D-galactosamine (R10183, EC 2.7.7.83). Catalysed by UDP-N-acetylglucosamine/UDP-N-acetylgalactosamine diphosphorylase: 17888208, 17899745.
- N-Acetyl-D-glucosamine => N-Acetyl-D-glucosamine 6-phosphate. ATP + N-Acetyl-D-glucosamine <=> ADP + N-Acetyl-D-glucosamine 6-phosphate (R01201, EC 2.7.1.59). Catalysed by N-acetylglucosamine kinase: 17897358.
- alpha-D-Galactose 1-phosphate => UDP-alpha-D-galactose. UDP-glucose + alpha-D-Galactose 1-phosphate <=> D-Glucose 1-phosphate + UDP-alpha-D-galactose (R00955, EC 2.7.7.12). Catalysed by UDPglucose--hexose-1-phosphate uridylyltransferase: 17883730.
- UDP-glucuronate <=> UDP-D-galacturonate (R01385, EC 5.1.3.6). Catalysed by UDP-glucuronate 4-epimerase: 17880135, 17883663, 17883837, 17888044, 17892657.
- UDP-glucose <=> UDP-alpha-D-galactose (R00291, EC 5.1.3.2). Catalysed by UDP-glucose 4-epimerase: 17878233, 17883692, 17894498, 17896599, 17899721.
- D-Glucose 1-phosphate => ADP-glucose. ATP + D-Glucose 1-phosphate <=> Diphosphate + ADP-glucose (R00948, EC 2.7.7.27). Catalysed by glucose-1-phosphate adenylyltransferase: 17876321, 17877708, 17882378, 17889832, 17897446, 17898894.
- GDP-mannose <=> GDP-L-galactose (R00889, EC 5.1.3.18). Catalysed by GDP-D-mannose 3', 5'-epimerase: 17883756.
- GDP-mannose <=> GDP-L-gulose (R07672, EC 5.1.3.18). Catalysed by GDP-D-mannose 3', 5'-epimerase: 17883756.
- alpha-D-Glucose 6-phosphate <=> D-Fructose 6-phosphate (R13199, EC 5.3.1.9). Catalysed by glucose-6-phosphate isomerase: 17875467, 17879752.
- UDP-glucose => UDP-6-sulfoquinovose. UDP-glucose + Sulfite <=> UDP-6-sulfoquinovose + H2O (R05775, EC 3.13.1.1). Catalysed by UDP-sulfoquinovose synthase: 17878819.
- UDP-glucuronate => UDP-apiose. UDP-glucuronate <=> UDP-apiose + CO2 (R01386). Catalysed by UDP-apiose/xylose synthase: 17889777, 17898089.
- UDP-L-arabinose <=> UDP-L-arabinofuranose (R09009, EC 5.4.99.30). Catalysed by reversibly glycosylated polypeptide / UDP-arabinopyranose mutase: 17876608, 17881825, 17884093, 17890624, 17891783.
- D-Fructose => D-Fructose 6-phosphate. ATP + D-Fructose <=> ADP + D-Fructose 6-phosphate (R00760, EC 2.7.1.1, 2.7.1.4). Catalysed by hexokinase: 17880070, 17880873, 17891119, 17891428, 17897056, 17899502; fructokinase: 17876236, 17884171, 17885396, 17890542, 17894575, 17899361.
- D-Glucosamine => D-Glucosamine 6-phosphate. ATP + D-Glucosamine <=> ADP + D-Glucosamine 6-phosphate (R01961, EC 2.7.1.1). Catalysed by hexokinase: 17880070, 17880873, 17891119, 17891428, 17897056, 17899502.
- D-Galacturonate => 1-Phospho-alpha-D-galacturonate. ATP + D-Galacturonate <=> ADP + 1-Phospho-alpha-D-galacturonate (R01980, EC 2.7.1.44). Catalysed by galacturonokinase: 17892409.
- N-Acetyl-D-galactosamine => N-Acetyl-alpha-D-galactosamine 1-phosphate. N-Acetyl-D-galactosamine + ATP <=> N-Acetyl-alpha-D-galactosamine 1-phosphate + ADP (R08967, EC 2.7.1.157). Catalysed by N-acetylgalactosamine kinase: 17891124.

[Modules complete in this genome]
- UDP-Glc biosynthesis, Glc => UDP-Glc (M00549)
- UDP-GlcNAc biosynthesis, eukaryotes, Fru-6P => UDP-GlcNAc (M00892)
- UDP-L-Ara biosynthesis, L-Ala => UDP-L-Ala (M00998)
- GDP-L-Fuc biosynthesis, GDP-Man => GDP-L-Fuc (M01016)
- UDP-Xyl/L-Ara biosynthesis, UDP-Glc => UDP-Xyl => UDP-L-Ala (M00997)
- UDP-GlcA/GalA biosynthesis, UDP-Glc => UDP-GlcA => UDP-GalA (M00999)
- UDP-L-Rha biosynthesis, UDP-Glc => UDP-L-Rha (M01021)
- UDP-GlcA biosynthesis, myo-inositol => GlcA => UDP-GlcA (M00994)
- UDP-GlcNAc biosynthesis, GlcNAc => UDP-GlcNAc (M01003)
- GDP-Man biosynthesis, Man => GDP-Man (M01015)
- GDP-L-Fuc biosynthesis, L-Fuc => GDP-L-Fuc (M01001)
- GDP-Man biosynthesis, Fru-6P => GDP-Man (M01000)
